One subsystem of AGORA2 Escherichia coli KTE66, a genome-scale metabolic model of Escherichia coli KTE66, version 2.01: 17 reactions and 20 genes.

- ATP + 5-Phospho-alpha-D-ribose 1-diphosphate → Diphosphate + 1-(5-Phosphoribosyl)-ATP in the cytosol. ATP phosphoribosyltransferase (EC 2.4.2.17), encoded by 1182673.3.2481_1.peg. MetaNetX MNXR68424.
- H2O + 1-(5-Phosphoribosyl)-ATP → H+ + Diphosphate + 1-(5-Phosphoribosyl)-AMP in the cytosol. phosphoribosyl-ATP pyrophosphatase (EC 3.6.1.31), encoded by 1182673.3.2488_5_4.peg. MetaNetX MNXR4426.
- H2O + 1-(5-Phosphoribosyl)-AMP → 1-(5-Phosphoribosyl)-5-[(5-phosphoribosylamino)methylideneamino]imidazole-4-carboxamide in the cytosol. phosphoribosyl-AMP cyclohydrolase (EC 3.5.4.19), encoded by 1182673.3.2488_5_4.peg. MetaNetX MNXR4424.
- 1-(5-Phosphoribosyl)-5-[(5-phosphoribosylamino)methylideneamino]imidazole-4-carboxamide ⇌ 5-[(5-phospho-1-deoxyribulos-1-ylamino)methylideneamino]-1-(5-phosphoribosyl)imidazole-4-carboxamide in the cytosol. 1-(5-phosphoribosyl)-5-[(5-phosphoribosylamino)methylideneamino)imidazole-4-carboxamide isomerase (EC 5.3.1.16), encoded by 1182673.3.2486_6.peg. MetaNetX MNXR4439.
- L-glutamine + 5-[(5-phospho-1-deoxyribulos-1-ylamino)methylideneamino]-1-(5-phosphoribosyl)imidazole-4-carboxamide → 5-Amino-1-(5-Phospho-D-ribosyl)imidazole-4-carboxamide + D-erythro-1-(Imidazol-4-yl)glycerol 3-phosphate + L-glutamate + H+ in the cytosol. Imidazole-glycerol-3-phosphate synthase (EC 2.4.2.-), encoded by 1182673.3.2485_7.peg. MetaNetX MNXR31741.
- D-erythro-1-(Imidazol-4-yl)glycerol 3-phosphate → H2O + 3-(Imidazol-4-yl)-2-oxopropyl phosphate in the cytosol. imidazoleglycerol-phosphate dehydratase (EC 4.2.1.19), encoded by 1182673.3.2484_11_8.peg. MetaNetX MNXR3090.
- 2-Oxoglutarate + L-Histidinol phosphate ⇌ L-glutamate + 3-(Imidazol-4-yl)-2-oxopropyl phosphate in the cytosol. Histidinol-phosphate aminotransferase (EC 2.6.1.9), encoded by 1182673.3.2483_9.peg. MetaNetX MNXR31722.
- N-Formimidoyl-L-glutamate + H2O + H+ → Formamide + L-glutamate in the cytosol. formimidoylglutamase (EC 3.5.3.8), encoded by A1U5_RS00740. MetaNetX MNXR33152.
- H2O + L-Histidinol phosphate → L-Histidinol + phosphate in the cytosol. histidinol-phosphatase (EC 3.1.3.15), encoded by 1182673.3.2484_11_8.peg. MetaNetX MNXR2969.
- H2O + L-Histidinol + 2 NAD+ → 3 H+ + L-histidine + 2 NADH in the cytosol. histidinol dehydrogenase (EC 1.1.1.23), encoded by 1182673.3.2482_15.peg. MetaNetX MNXR2968.
- L-histidine → Ammonium + Urocanate in the cytosol. Histidase (EC 4.3.1.3), encoded by A1U5_RS26145 or WP_001316209.1. MetaNetX MNXR83116.
- H+ + L-histidine → CO2 + Histamine in the cytosol. Histidine Decarboxylase (EC 4.1.1.22, 4.1.1.28), encoded by A1U5_RS00995 or WP_001005579.1. Rhea 20843; KEGG R01167; MetaNetX MNXR100581.
- L-Histidinol + NAD+ ⇌ H+ + L-Histidinal + NADH in the cytosol. L-histidinol:NAD+ oxidoreductase, encoded by (A1U5_RS11835 or WP_001559366.1) or (A1U5_RS11835 or WP_001559366.1). MetaNetX MNXR58251.
- H2O + L-Histidinal + NAD+ → 2 H+ + L-histidine + NADH in the cytosol. L-histidinal:NAD+ oxidoreductase, encoded by (WP_001559366.1 or A1U5_RS11835) or (WP_001559366.1 or A1U5_RS11835). MetaNetX MNXR59227.
- H2O + imidazole-4-acetaldehyde + NAD+ → 2 H+ + imidazol-4-ylacetate + NADH in the cytosol. Imidazole Acetaldeyde Dehydrogenase (EC 1.2.1.3), encoded by WP_000153502.1 or WP_001075662.1 or WP_001559096.1 or WP_000183978.1. Rhea 31062; KEGG R04065; MetaNetX MNXR95745.
- H2O + Indole-3-acetamide → indole-3-acetate + Ammonium in the cytosol. iad[c] amidohydrolase (EC 3.5.1.4), encoded by A1U5_RS20660. MetaNetX MNXR81679.
- H2O + N-Formyl-L-aspartate ⇌ L-aspartate + Formate in the cytosol. N-Formyl-L-aspartate amidohydrolase, encoded by A1U5_RS13265.

Genes: 1182673.3.2481_1.peg, A1U5_RS00740, A1U5_RS26145, WP_001316209.1, A1U5_RS00995, WP_001005579.1, 1182673.3.2482_15.peg, A1U5_RS11835, WP_001559366.1, 1182673.3.2484_11_8.peg, 1182673.3.2483_9.peg, 1182673.3.2485_7.peg, WP_000153502.1, WP_001075662.1, WP_001559096.1, WP_000183978.1, A1U5_RS20660, A1U5_RS13265, 1182673.3.2488_5_4.peg, 1182673.3.2486_6.peg

Subsystem: Histidine metabolism